One subsystem of 1316410.3 (emmamglass/Bacterial_Pathogens_GENRE_Database), a genome-scale metabolic model of Streptococcus sp. HSISS1: 10 reactions and 13 genes.
The model file names no subsystems; reactions are grouped by the subsystem or pathway that their identifiers have in BiGG, VMH, KEGG or MetaCyc, so a group may be only a fragment of its pathway.
Gene identifiers with a prefix, such as ssah:HSISS4_00737, appear to be sequence matches in KEGG and can belong to other species.

1. Phosphoribosyladenosine Triphosphate:Pyrophosphate Phosphoribosyltransferase, EC 2.4.2.17
   ATP + PRPP → PPi + H+ + Phosphoribosyl-ATP  (cytosol)
   Genes: ssah:HSISS4_00737 or ssah:HSISS4_00736

2. Phosphoribosyl-Atp Pyrophosphatase, EC 3.6.1.31
   Phosphoribosyl-ATP + H2O → Phosphoribosyl-AMP + PPi + 2 H+  (cytosol)
   Genes: vff:VITFI_CDS0187 or ssah:HSISS4_00744

3. 1-(5-phospho-D-ribosyl)-AMP 1,6-hydrolase, EC 3.5.4.19
   H2O + Phosphoribosyl-AMP ⇌ phosphoribosylformiminoaicar-phosphate  (cytosol)
   Genes: vff:VITFI_CDS0187 or ssah:HSISS4_00743

4. 1-(5-Phosphoribosyl)-5-[(5-Phosphoribosylamino)Methylideneamino]Imidazole-4-Carboxamide Ketol-Isomerase, EC 5.3.1.16
   phosphoribosylformiminoaicar-phosphate ⇌ phosphoribulosylformimino-AICAR-phosphate  (cytosol)
   Genes: ssah:HSISS4_00741

5. GLUTAMIDOTRANS-RXN, EC 2.4.2.-, 4.1.3.-, 4.3.2.10
   L-Glutamine + phosphoribulosylformimino-AICAR-phosphate → D-erythro-imidazol-glycerol-phosphate + AICAR + L-Glutamate + H+  (cytosol)
   Genes: rsy:RSUY_05230 or ssah:HSISS4_00740 or ssah:HSISS4_00742

6. 5-Amino-2-oxopentanoate:2-oxoglutarate aminotransferase, EC 2.6.1.9
   L-Glutamate + imidazole acetol-phosphate ⇌ 2-Oxoglutarate + L-histidinol-phosphate  (cytosol)
   Genes: ssah:HSISS4_00735

7. HISTIDPHOS-RXN, EC 3.1.3.15
   L-histidinol-phosphate + H2O → L-Histidinol + Phosphate  (cytosol)
   Genes: ssah:HSISS4_00732

8. Histidinol dehydrogenase, EC 1.1.1.23
   NAD + L-Histidinol ⇌ NADH + H+ + L-Histidinal  (cytosol)
   Genes: ssah:HSISS4_00738

9. Histidinal dehydrogenase, EC 1.1.1.23
   L-Histidinal + H2O + NAD ⇌ L-Histidine + NADH + 2 H+  (cytosol)
   Genes: ssah:HSISS4_00738

10. D-erythro-1-(Imidazol-4-yl)glycerol 3-phosphate hydro-lyase, EC 4.2.1.19
   D-erythro-imidazol-glycerol-phosphate → imidazole acetol-phosphate + H2O  (cytosol)
   Genes: ssah:HSISS4_00739

Subsystem: Histidine metabolism